Alanine and aspartate metabolism in Bacillus cereus MSX D12
Subsystem of AGORA2 Bacillus cereus MSX D12, a genome-scale metabolic model of Bacillus cereus MSX D12, version 2.01. It holds 16 reactions and 32 genes.

- L-alanine + H2O + NAD+ => H+ + NADH + Ammonium + Pyruvate in the cytosol. L-alanine dehydrogenase (EC 1.4.1.1), encoded by 1053222.3.929.peg or 1053222.3.4849.peg.
- 2-methyl-3-oxopropanoate + L-alanine <=> (S)-3-aminoisobutyric acid + Pyruvate in the cytosol. ala-L[c]:3-oxopropanoate aminotransferase (EC 2.6.1.18), encoded by WP_000648363.1 or WP_001998631.1.
- L-alanine <=> D-alanine in the cytosol. Alanine Racemase (EC 5.1.1.1), encoded by 1053222.3.3445.peg or 1053222.3.5198.peg.
- 2 D-alanine + ATP => ADP + D-Alanyl-D-alanine + H+ + phosphate in the cytosol. D-alanine--D-alanine ligase (EC 6.3.2.4), no gene assigned.
- D-alanine + FAD + H2O => FADH2 + Ammonium + Pyruvate in the cytosol. D-Amino acid dehydrogenase (EC 1.4.99.1), encoded by II9_RS14600.
- 4-hydroxy-2-oxoglutarate(2-) + D-aspartate <=> erythro-4-hydroxy-L-glutamate(1-) + Oxaloacetate in the cytosol. D-Aspartate:2-oxoglutarate aminotransferase, encoded by WP_001998631.1 or WP_000648363.1.
- 2-Oxoglutarate + L-aspartate <=> L-glutamate + Oxaloacetate in the cytosol. Aspartate Transaminase (EC 2.6.1.1), encoded by 1053222.3.1884.peg or 1053222.3.2560.peg or 1053222.3.2927.peg or 1053222.3.2994.peg or 1053222.3.3020.peg or 1053222.3.3913.peg or 1053222.3.653.peg.
- D-aspartate + H2O + O2 => Hydrogen peroxide + Ammonium + Oxaloacetate in the cytosol. D-Aspartate Oxidase, encoded by WP_001215251.1.
- N-acetyl-L-aspartate(2-) + H2O => Acetate + L-aspartate in the cytosol. N-Acetyl-L-Aspartate Amidohydrolase (EC 3.5.1.15), encoded by II9_RS00340 or II9_RS16605.
- L-aspartate + ATP + L-citrulline => AMP + N(omega)-(L-Arginino)succinate + H+ + Diphosphate in the cytosol. Argininosuccinate Synthase (EC 6.3.4.5), encoded by 1053222.3.921_23.peg.
- N(omega)-(L-Arginino)succinate <=> L-arginine + Fumarate in the cytosol. Argininosuccinate Lyase (EC 4.3.2.1), encoded by 1053222.3.2095_26.peg or 1053222.3.5159_25.peg or 1053222.3.922_26.peg.
- L-aspartate + ATP + L-glutamine + H2O => AMP + L-asparagine + L-glutamate + H+ + Diphosphate in the cytosol. Asparagine Synthase (Glutamine-Hydrolysing) (EC 6.3.5.4), encoded by 1053222.3.3299_12.peg or 1053222.3.3747_11.peg or 1053222.3.4297_11.peg.
- L-asparagine + H2O => L-aspartate + Ammonium in the cytosol. L-Asparagine Amidohydrolase / Cyanoamino Acid Metabolism / Nitrogen Metabolism Ec:3.5.1.1 Ec:3.5.1.38, encoded by 1053222.3.3963_15.peg.
- L-aspartate + ATP + Ammonium => AMP + L-asparagine + H+ + Diphosphate in the cytosol. asparagine synthetase (EC 6.3.1.1), encoded by 1053222.3.3705.peg.
- L-aspartate + ATP + Ammonium => ADP + L-asparagine + H+ + phosphate in the cytosol. L Aspartate ammonia ligase ADP forming, irreversible, encoded by WP_000287872.1 or WP_000084961.1.
- L-aspartate => Fumarate + Ammonium in the cytosol. L-aspartase (EC 4.3.1.1), encoded by WP_000562151.1 or II9_RS24410 or WP_000224209.1 or II9_RS18665.